Sphingomonas_sp__MAG_02__testmultiplegenomes_RAST_fbamodel_SEED_model (TheMEMOLab/SalmonMicrobialGenomeAtlas_SMGA): Fructose and mannose metabolism
Organism: Sphingomonas sp.
3 reactions and 3 genes.
The model file names no subsystems; reactions are grouped by the subsystem or pathway that their identifiers have in BiGG, VMH, KEGG or MetaCyc, so a group may be only a fragment of its pathway.

1. D-Mannose 6-phosphate 1,6-phosphomutase (rxn01329_c0), EC 5.4.2.8
   D-mannose-6-phosphate ⇌ D-Mannose1-phosphate  (cytosol_0)
   Genes: Sphingomonas_sp._MAG_02__testmultiplegenomes.RAST.CDS.2671 or Sphingomonas_sp._MAG_02__testmultiplegenomes.RAST.CDS.480

2. GTP:alpha-D-mannose-1-phosphate guanylyltransferase (rxn00641_c0), EC 2.7.7.13
   GTP + D-Mannose1-phosphate → PPi + GDP-mannose  (cytosol_0)
   Genes: Sphingomonas_sp._MAG_02__testmultiplegenomes.RAST.CDS.3514

3. GDP:D-mannose-1-phosphate guanylyltransferase (rxn00640_c0), EC 2.7.7.22
   GDP + D-Mannose1-phosphate → Phosphate + GDP-mannose  (cytosol_0)
   Genes: Sphingomonas_sp._MAG_02__testmultiplegenomes.RAST.CDS.3514

Genes: Sphingomonas_sp._MAG_02__testmultiplegenomes.RAST.CDS.3514, Sphingomonas_sp._MAG_02__testmultiplegenomes.RAST.CDS.2671, Sphingomonas_sp._MAG_02__testmultiplegenomes.RAST.CDS.480